AGORA2 Enterococcus faecalis B4148: Methionine and cysteine metabolism
Organism: Enterococcus faecalis B4148
11 reactions and 16 genes.

1. S-adenosylhomocysteine nucleosidase reversible, EC 3.2.2.9
   S-Adenosyl-L-homocysteine + Water <=> Adenine + S-Ribosyl-L-homocysteine  (cytosol)
   Genes: SQ9_RS15940 and SQ9_RS15940

2. S-ribosylhomocysteine cleavage enzyme, EC 4.4.1.21
   S-Ribosyl-L-homocysteine => 4,5-dihydroxy-2,3-pentanedione + L-homocysteine  (cytosol)
   Genes: SQ9_RS08855

3. Cystathionine Beta-Synthase, EC 4.2.1.22
   L-homocysteine + L-serine => L-cystathionine + Water  (cytosol)
   Genes: 1157401.3.1587_5.peg or 1157401.3.282_8.peg

4. Cystathionine G-Lyase, EC 4.4.1.1
   L-cystathionine + Water => 2-Oxobutanoate + L-cysteine + Ammonium  (cytosol)
   Genes: SQ9_RS19540

5. Cysteine Desulfhydrase, EC 4.4.1.1
   L-cysteine + Water => Hydrogen sulfide + Ammonium + Pyruvate  (cytosol)
   Genes: SQ9_RS19540 or (SQ9_RS16920 or SQ9_RS19045)

6. cysteine synthase, EC 2.5.1.47
   O-Acetyl-L-serine + Hydrogen sulfide => Acetate + L-cysteine + proton  (cytosol)
   Genes: 1157401.3.1587_5.peg or 1157401.3.282_8.peg

7. cysteine synthase (Thiosulfate), EC 2.5.1.47
   O-Acetyl-L-serine + Reduced thioredoxin + thiosulfate(2-) <=> Acetate + L-cysteine + proton + Sulfite + Oxidized thioredoxin  (cytosol)
   Genes: SQ9_RS10805

8. L-methionine-S-oxide reductase, reversible, EC 1.8.4.13, 1.8.4.14
   L-Methionine Sulfoxide + Reduced thioredoxin <=> Water + L-methionine + Oxidized thioredoxin  (cytosol)
   Genes: SQ9_RS11260

9. Methionine Adenosyltransferase, EC 2.5.1.6
   ATP + Water + L-methionine => S-Adenosyl-L-methionine + hydrogenphosphate + Diphosphate  (cytosol)
   Genes: SQ9_RS06870

10. Serine acetyltransferase (EC 2.3.1.30)
   Acetyl-CoA + L-serine => O-Acetyl-L-serine + Coenzyme A  (cytosol)
   Genes: 1157401.3.1156_3.peg or 1157401.3.85_1.peg

11. L-Serine Ammonia-Lyase Ec:4.3.1.17
   L-serine => Ammonium + Pyruvate  (cytosol)
   Genes: (SQ9_RS04625 or SQ9_RS16055) and (SQ9_RS16060 or SQ9_RS04630)